Pathway: Nitrogen cycle - Coccomyxa subellipsoidea
KEGG pathway csl01310
Organism: Coccomyxa subellipsoidea (Eukaryotes > Plants > Green algae > Trebouxiophyceae)
Projected from a reference pathway through KEGG orthologs, so not all of it need apply to this organism.
Class: Pathway map

Assimilatory nitrate reduction, nitrate => ammonia (module M00531, complete in this genome)
Step 1: Nitrate => Nitrite. Nitrite + NAD+ + H2O <=> Nitrate + NADH + H+ (R00794, EC 1.7.1.1, 1.7.1.2). Catalysed by nitrate reductase (NAD(P)H): COCSUDRAFT_29226, COCSUDRAFT_37154. Alternatively: Nitrite + NADP+ + H2O <=> Nitrate + NADPH + H+ (R00796, EC 1.7.1.2, 1.7.1.3). Catalysed by nitrate reductase (NAD(P)H): COCSUDRAFT_29226, COCSUDRAFT_37154.
Step 2: Nitrite => Ammonia. Ammonia + 2 H2O + 6 Oxidized ferredoxin <=> Nitrite + 6 Reduced ferredoxin + 6 H+ (R00790, EC 1.7.7.1). Catalysed by ferredoxin-nitrite reductase: COCSUDRAFT_29833.

Modules complete in this genome
* Assimilatory nitrate reduction, nitrate => ammonia (M00531)
